One subsystem of AGORA2 Staphylococcus epidermidis VCU120, a genome-scale metabolic model of Staphylococcus epidermidis VCU120, version 2.01: 14 reactions and 21 genes.

1. Acetyl Coenzyme A C-Acetyltransferase, EC 2.3.1.9
   2 Acetyl-CoA <-> Acetoacetyl-CoA + Coenzyme A  (cytosol)
   Genes: (SEVCU120_RS00050 or SEVCU120_RS04250) or (EQW00_RS10910 [WP_001832124.1] or SEVCU120_RS04250 or SEVCU120_RS00050)
   Rhea 21039; KEGG R00238; MetaNetX MNXR95194

2. 2-Aminomuconate Reductase, EC 1.5.1.-
   2-aminomuconate(2-) + Water + proton + Nicotinamide adenine dinucleotide phosphate - reduced -> 2-oxoadipate(2-) + Nicotinamide adenine dinucleotide phosphate + Ammonium  (cytosol)
   Genes: WP_002438089.1
   KEGG R01938; MetaNetX MNXR95807

3. anthranilate synthase, EC 4.1.3.27
   chorismate + L-glutamine -> anthranilate + L-glutamate + proton + Pyruvate  (cytosol)
   Genes: 904337.3.193_1.peg or 904337.3.194_2.peg
   MetaNetX MNXR32743

4. anthranilate phosphoribosyltransferase, EC 2.4.2.18
   anthranilate + 5-Phospho-alpha-D-ribose 1-diphosphate -> Diphosphate + N-(5-Phospho-D-ribosyl)anthranilate  (cytosol)
   Genes: 904337.3.195_5.peg
   MetaNetX MNXR68365

5. phosphoribosylanthranilate isomerase, EC 5.3.1.24
   N-(5-Phospho-D-ribosyl)anthranilate <-> 1-(2-Carboxyphenylamino)-1-deoxy-D-ribulose 5-phosphate  (cytosol)
   Genes: 904337.3.197_6.peg
   MetaNetX MNXR4422

6. indole-3-glycerol-phosphate synthase, EC 4.1.1.48
   1-(2-Carboxyphenylamino)-1-deoxy-D-ribulose 5-phosphate + proton -> C-(3-Indolyl)-glycerol 3-phosphate + Carbon dioxide + Water  (cytosol)
   Genes: 904337.3.196_9.peg
   MetaNetX MNXR3091

7. tryptophan synthase (indoleglycerol phosphate), EC 4.2.1.20
   C-(3-Indolyl)-glycerol 3-phosphate + L-serine -> Glyceraldehyde 3-phosphate + Water + L-tryptophan  (cytosol)
   Genes: 904337.3.198_11.peg or 904337.3.199_10.peg
   MetaNetX MNXR7565

8. (1S,2R)-1-C-(indol-3-yl)glycerol 3-phosphate, EC 4.2.1.20
   C-(3-Indolyl)-glycerol 3-phosphate <-> Glyceraldehyde 3-phosphate + Indole  (cytosol)
   Genes: (SEVCU120_RS10905 and SEVCU120_RS10910) or SEVCU120_RS01670
   MetaNetX MNXR9546

9. tryptophan synthase (indole), EC 4.2.1.122, 4.2.1.20
   Indole + L-serine -> Water + L-tryptophan  (cytosol)
   Genes: (SEVCU120_RS10910 and SEVCU120_RS10905) or SEVCU120_RS01670

10. anthranilate synthase 2, EC 4.1.3.27
   chorismate + Ammonium -> anthranilate + Water + proton + Pyruvate  (cytosol)
   Genes: SEVCU120_RS10935 and SEVCU120_RS10930
   MetaNetX MNXR81688

11. 5-(2-Formylethyl)-4,6-dihydroxypicolinate: NADP+ Oxidoreductase
   5-(beta-Formylethyl)-4,6-dihydroxypicolinate + Water + Nicotinamide adenine dinucleotide phosphate <-> 5-(beta-Carboxyethyl)-4,6-dihydroxypicolinate + 2 proton + Nicotinamide adenine dinucleotide phosphate - reduced  (cytosol)
   Genes: EQW00_RS07295 [WP_001831123.1] or SEVCU120_RS10810

12. 5-(2-Formylethyl)-4,6-dihydroxypicolinate: NAD+ Oxidoreductase
   5-(beta-Formylethyl)-4,6-dihydroxypicolinate + Water + Nicotinamide adenine dinucleotide <-> 5-(beta-Carboxyethyl)-4,6-dihydroxypicolinate + 2 proton + Nicotinamide adenine dinucleotide - reduced  (cytosol)
   Genes: EQW00_RS07295 [WP_001831123.1] or SEVCU120_RS10810

13. Catalase, EC 1.11.1.6
   2 3-hydroxyanthranilate + 4 O2 -> Cinnavalininate + 2 Hydrogen peroxide + 4 proton + 2 superoxide  (cytosol)
   Genes: SEVCU120_RS09545 or EQW00_RS07585 [WP_001831169.1]
   KEGG R02670

14. Picolinic Acid Decarboxylase, EC 4.1.1.45
   cis,cis-2-amino-3-(3-oxoprop-1-enyl)but-2-enedioate + proton -> 2-aminomuconate 6-semialdehyde(1-) + Carbon dioxide  (cytosol)
   Genes: WP_001832979.1
   Rhea 16560; KEGG R04323; MetaNetX MNXR102410

Genes: SEVCU120_RS00050, SEVCU120_RS04250, EQW00_RS10910, WP_002438089.1, 904337.3.195_5.peg, 904337.3.193_1.peg, 904337.3.194_2.peg, SEVCU120_RS10935, SEVCU120_RS10930, EQW00_RS07295, SEVCU120_RS10810, SEVCU120_RS09545, EQW00_RS07585, 904337.3.196_9.peg, WP_001832979.1, 904337.3.197_6.peg, 904337.3.198_11.peg, 904337.3.199_10.peg, SEVCU120_RS10910, SEVCU120_RS10905, SEVCU120_RS01670

Subsystem: Tryptophan metabolism